Valine, leucine, and isoleucine metabolism in an organism or community that the file does not name
Subsystem of iCBI665 (TrinhLab/ctherm-gem), a genome-scale metabolic model of an organism or community that the file does not name. It holds 12 reactions and 12 genes.
The model file names no subsystems; reactions are grouped by the subsystem or pathway that their identifiers have in BiGG, VMH, KEGG or MetaCyc, so a group may be only a fragment of its pathway.

1. 3 Isopropylmalate hydro lyase (IPPMIa), EC 4.2.1.33
   3 Isopropylmalate <-> 2 Isopropylmaleate + H2O  (cytosol_0)
   Genes: CLO1313_RS14655_CDS_1 [CLO1313_RS14655] or CLO1313_RS14650_CDS_1 [CLO1313_RS14650]

2. 2 Isopropylmalate hydro lyase (IPPMIb), EC 4.2.1.33
   2 Isopropylmalate <-> 2 Isopropylmaleate + H2O  (cytosol_0)
   Genes: CLO1313_RS14655_CDS_1 [CLO1313_RS14655] or CLO1313_RS14650_CDS_1 [CLO1313_RS14650]

3. 3 Isopropylmalate NAD plus oxidoreductase (IPMD), EC 1.1.1.85
   3 Isopropylmalate + NAD <-> 2 isopropyl 3 oxosuccinate + H plus + NADH  (cytosol_0)
   Genes: CLO1313_RS14645_CDS_1 [CLO1313_RS14645]

4. R01652 (OMCDC), EC 1.1.1.85
   2 isopropyl 3 oxosuccinate + H plus -> 4MOP + CO2  (cytosol_0)
   Genes: CLO1313_RS14645_CDS_1 [CLO1313_RS14645]

5. L Leucine 2 oxoglutarate aminotransferase (LEUTA), EC 2.6.1.42, 2.6.1.6, 2.6.1.67
   4MOP + L Glutamate -> 2 Oxoglutarate + L Leucine  (cytosol_0)
   Genes: CLO1313_RS06910_CDS_1 [CLO1313_RS06910]

6. L Valine 2 oxoglutarate aminotransferase (VALTA), EC 2.6.1.42, 2.6.1.6
   2 Oxoglutarate + L Valine <-> 3 Methyl 2 oxobutanoate + L Glutamate  (cytosol_0)
   Genes: CLO1313_RS06910_CDS_1 [CLO1313_RS06910]

7. acetyl CoA 3 methyl 2 oxobutanoate C acetyltransferase thioester hydrolysing carboxymethyl forming (IPPS), EC 2.3.3.13
   3 Methyl 2 oxobutanoate + Acetyl CoA + H2O -> 2 Isopropylmalate + CoA + H plus  (cytosol_0)
   Genes: CLO1313_RS04395_CDS_1 [CLO1313_RS04395] or CLO1313_RS00545_CDS_1 [CLO1313_RS00545] or CLO1313_RS03665_CDS_1 [CLO1313_RS03665]

8. pyruvate pyruvate acetaldehydetransferase decarboxylating (ACLS), EC 2.2.1.6
   H plus + 2 Pyruvate -> ALCTT + CO2  (cytosol_0)
   Genes: (CLO1313_RS00530_CDS_1 [CLO1313_RS00530] and CLO1313_RS00535_CDS_1 [CLO1313_RS00535]) or CLO1313_RS01575_CDS_1 [CLO1313_RS01575]

9. 2 3 Dihydroxy 3 methylbutanoate NADP plus oxidoreductase isomerizing (KARA1), EC 1.1.1.383, 1.1.1.86
   ALCTT + H plus + NADPH -> 2 3 Dihydroxy isovalerate + NADP  (cytosol_0)
   Genes: CLO1313_RS00540_CDS_1 [CLO1313_RS00540]

10. 2 3 Dihydroxy 3 methylbutanoate hydro lyase (DHAD1), EC 4.2.1.9
   2 3 Dihydroxy isovalerate -> 3 Methyl 2 oxobutanoate + H2O  (cytosol_0)
   Genes: CLO1313_RS01570_CDS_1 [CLO1313_RS01570]

11. L Isoleucine 2 oxoglutarate aminotransferase (ILETA), EC 2.6.1.42
   2 Oxoglutarate + L Isoleucine <-> 3MOP + L Glutamate  (cytosol_0)
   Genes: CLO1313_RS06910_CDS_1 [CLO1313_RS06910]

12. 2 3 Dihydroxy 3 methylpentanoate hydro lyase (DHAD2), EC 4.2.1.9
   2 3 Dihydroxy 3 methylvalerate -> 3MOP + H2O  (cytosol_0)
   Genes: CLO1313_RS01570_CDS_1 [CLO1313_RS01570]